A KEGG organism pathway
Organism: Staphylococcus aureus subsp. aureus JH1 (MRSA/VSSA) (Prokaryotes > Bacteria > Bacilli > Staphylococcus)
Genes are placed on KEGG's reference pathway by orthology. The organism may not use every step.

Reaction sequence 1
1) D-Fructose 6-phosphate => D-Glucosamine 6-phosphate. L-Glutamine + D-Fructose 6-phosphate <=> L-Glutamate + D-Glucosamine 6-phosphate (R00768, EC 2.6.1.16). Catalysed by glutamine---fructose-6-phosphate transaminase (isomerizing): SaurJH1_2225.
2) D-Glucosamine 6-phosphate => alpha-D-Glucosamine 1-phosphate. alpha-D-Glucosamine 1-phosphate <=> D-Glucosamine 6-phosphate (R02060, EC 5.4.2.10). Catalysed by phosphoglucosamine mutase: SaurJH1_2231.
3) alpha-D-Glucosamine 1-phosphate => N-Acetyl-alpha-D-glucosamine 1-phosphate. Acetyl-CoA + alpha-D-Glucosamine 1-phosphate <=> CoA + N-Acetyl-alpha-D-glucosamine 1-phosphate (R05332, EC 2.3.1.157). Catalysed by bifunctional UDP-N-acetylglucosamine pyrophosphorylase / glucosamine-1-phosphate N-acetyltransferase: SaurJH1_0534.
4) N-Acetyl-alpha-D-glucosamine 1-phosphate => UDP-N-acetyl-alpha-D-glucosamine. UTP + N-Acetyl-alpha-D-glucosamine 1-phosphate <=> Diphosphate + UDP-N-acetyl-alpha-D-glucosamine (R00416, EC 2.7.7.23). Catalysed by bifunctional UDP-N-acetylglucosamine pyrophosphorylase / glucosamine-1-phosphate N-acetyltransferase: SaurJH1_0534.
5) UDP-N-acetyl-alpha-D-glucosamine => UDP-N-acetyl-3-(1-carboxyvinyl)-D-glucosamine. Phosphoenolpyruvate + UDP-N-acetyl-alpha-D-glucosamine <=> UDP-N-acetyl-3-(1-carboxyvinyl)-D-glucosamine + Orthophosphate (R00660, EC 2.5.1.7). Catalysed by UDP-N-acetylglucosamine 1-carboxyvinyltransferase: SaurJH1_2174, SaurJH1_2198.
6) UDP-N-acetyl-3-(1-carboxyvinyl)-D-glucosamine => UDP-N-acetylmuramate. UDP-N-acetylmuramate + NAD+ <=> UDP-N-acetyl-3-(1-carboxyvinyl)-D-glucosamine + NADH + H+ (R03191, EC 1.3.1.98). Catalysed by UDP-N-acetylmuramate dehydrogenase: SaurJH1_0779. Alternatively: UDP-N-acetylmuramate + NADP+ <=> UDP-N-acetyl-3-(1-carboxyvinyl)-D-glucosamine + NADPH + H+ (R03192, EC 1.3.1.98). Catalysed by UDP-N-acetylmuramate dehydrogenase: SaurJH1_0779.

Reaction sequence 2
1) UDP-N-acetyl-alpha-D-glucosamine => UDP-2-acetamido-2,6-dideoxy-beta-L-arabino-hexos-4-ulose. UDP-N-acetyl-alpha-D-glucosamine <=> UDP-2-acetamido-2,6-dideoxy-beta-L-arabino-hexos-4-ulose + H2O (R09697, EC 4.2.1.115). Catalysed by UDP-N-acetylglucosamine 4,6-dehydratase: SaurJH1_0144.
2) UDP-2-acetamido-2,6-dideoxy-beta-L-arabino-hexos-4-ulose <=> UDP-2-acetamido-2,6-dideoxy-beta-L-lyxo-4-hexulose (R12553, EC 1.1.1.367). Catalysed by UDP-2-acetamido-2,6-beta-L-arabino-hexul-4-ose reductase: SaurJH1_0145.
3) UDP-2-acetamido-2,6-dideoxy-beta-L-lyxo-4-hexulose => UDP-2-acetamido-2,6-dideoxy-beta-L-talose. UDP-2-acetamido-2,6-dideoxy-beta-L-lyxo-4-hexulose + NADPH + H+ <=> UDP-2-acetamido-2,6-dideoxy-beta-L-talose + NADP+ (R12552, EC 1.1.1.367). Catalysed by UDP-2-acetamido-2,6-beta-L-arabino-hexul-4-ose reductase: SaurJH1_0145.
4) UDP-2-acetamido-2,6-dideoxy-beta-L-talose <=> UDP-N-acetyl-beta-L-fucosamine (R10676, EC 5.1.3.28). Catalysed by UDP-N-acetyl-L-fucosamine synthase: SaurJH1_0146.

Reaction sequence 3
1) alpha-D-Glucose => alpha-D-Glucose 6-phosphate. ATP + alpha-D-Glucose <=> ADP + alpha-D-Glucose 6-phosphate (R01786, EC 2.7.1.2). Catalysed by glucokinase: SaurJH1_1639.
2) alpha-D-Glucose 6-phosphate => D-Glucose 1-phosphate. D-Glucose 1-phosphate <=> alpha-D-Glucose 6-phosphate (R00959, EC 5.4.2.2). Catalysed by phosphoglucomutase: SaurJH1_2569.
3) D-Glucose 1-phosphate => UDP-glucose. UTP + D-Glucose 1-phosphate <=> Diphosphate + UDP-glucose (R00289, EC 2.7.7.9). Catalysed by UTP--glucose-1-phosphate uridylyltransferase: SaurJH1_2576.

Reaction sequence 4
1) UDP-N-acetyl-alpha-D-glucosamine <=> UDP-N-acetyl-D-mannosamine (R00420, EC 5.1.3.14). Catalysed by UDP-N-acetylglucosamine 2-epimerase (non-hydrolysing): SaurJH1_0155, SaurJH1_2185.
2) UDP-N-acetyl-D-mannosamine => UDP-N-acetyl-D-mannosaminouronate. UDP-N-acetyl-D-mannosamine + 2 NAD+ + H2O <=> UDP-N-acetyl-D-mannosaminouronate + 2 NADH + 2 H+ (R03317, EC 1.1.1.336). Catalysed by UDP-N-acetyl-D-mannosaminuronic acid dehydrogenase: SaurJH1_0154.

Further reactions
  UDP-N-acetyl-alpha-D-glucosamine => UDP-2-acetamido-4-dehydro-2,6-dideoxyglucose. UDP-N-acetyl-alpha-D-glucosamine <=> UDP-2-acetamido-4-dehydro-2,6-dideoxyglucose + H2O (R10266, EC 4.2.1.135). Catalysed by UDP-N-acetylglucosamine 4,6-dehydratase: SaurJH1_0143.
  D-Fructose 6-phosphate <=> D-Mannose 6-phosphate. D-Mannose 6-phosphate <=> D-Fructose 6-phosphate (R00772, EC 5.3.1.8). Catalysed by mannose-6-phosphate isomerase: SaurJH1_2217, SaurJH1_2722.
  UDP-glucose <=> UDP-alpha-D-galactose (R00291, EC 5.1.3.2). Catalysed by UDP-glucose 4-epimerase: SaurJH1_0119.
  alpha-D-Glucose 6-phosphate <=> D-Fructose 6-phosphate (R13199, EC 5.3.1.9). Catalysed by glucose-6-phosphate isomerase: SaurJH1_0981, SaurJH1_2811.
  D-Fructose => D-Fructose 6-phosphate. ATP + D-Fructose <=> ADP + D-Fructose 6-phosphate (R00760, EC 2.7.1.4). Catalysed by fructokinase: SaurJH1_2113.

This pathway is Biosynthesis of nucleotide sugars - Staphylococcus aureus subsp. aureus JH1 (MRSA/VSSA).
KEGG pathway sah01250
Class: Pathway map

Modules complete in this genome
  UDP-Glc biosynthesis, Glc => UDP-Glc (M00549)
  UDP-L-FucNAc biosynthesis, UDP-GlcNAc => UDP-L-FucNAc (M00923)
  UDP-GlcNAc biosynthesis, prokaryotes, Fru-6P => UDP-GlcNAc (M00909)
  UDP-MurNAc biosynthesis, Fru-6P => UDP-MurNAc (M00995)
  UDP-ManNAcA biosynthesis, UDP-GlcNAc => UDP-ManNAcA (M01014)
